AGORA 1.03 Lactobacillus amylolyticus DSM 11664: Thiamine metabolism
Organism: Lactobacillus amylolyticus DSM 11664
4 reactions and 4 genes.

1. hydroxymethylpyrimidine kinase (ATP) (HMPK1), EC 2.7.1.49
   4-Amino-5-hydroxymethyl-2-methylpyrimidine + ATP => 4-Amino-2-methyl-5-phosphomethylpyrimidine + ADP + H+  (cytosol)
   Genes: 585524.3.peg.1052

2. phosphomethylpyrimidine kinase (PMPK), EC 2.7.4.7
   4-Amino-2-methyl-5-phosphomethylpyrimidine + ATP => 2-Methyl-4-amino-5-hydroxymethylpyrimidine diphosphate + ADP  (cytosol)
   Genes: 585524.3.peg.1052

3. thiazole phosphate synthesis (THZPSN)
   ATP + L-cysteine + 1-deoxy-D-xylulose 5-phosphate + L-tyrosine => 4-Hydroxy-benzyl alcohol + 4-Methyl-5-(2-phosphoethyl)-thiazole + L-alanine + AMP + CO2 + H2O + H+ + Diphosphate  (cytosol)
   Genes: 585524.3.peg.231 or 585524.3.peg.262

4. Thiamin Pyrophosphokinase (Ec 2.7.6.2) (TMDPK)
   ATP + Thiamin => AMP + H+ + Thiamine diphosphate  (cytosol)
   Genes: 585524.3.peg.350

Genes: 585524.3.peg.1052, 585524.3.peg.231, 585524.3.peg.262, 585524.3.peg.350